Steroid degradation in Desulfovibrio magneticus (strain ATCC 700980 / DSM 13731 / RS-1)
Subsystem of Path2Models BMID000000141608, a genome-scale metabolic model of Desulfovibrio magneticus (strain ATCC 700980 / DSM 13731 / RS-1). It holds 6 reactions.
The model assigns no subsystems; reactions are grouped by the KEGG pathway of their KEGG reaction, so a group may be only a fragment of its pathway. Arrows are two-way because the pipeline did not curate directions.

- H2O + 3-Hydroxy-5,9,17-trioxo-4,5:9,10-disecoandrosta-1(10),2-dien-4-oate <-> H(+) + 2-Hydroxy-cis-hex-2,4-dienoate + 9,17-dioxo-1,2,3,4,10,19-hexanorandrostan-5-oate in the intracellular. 4,5:9,10-diseco-3-hydroxy-5,9,17-trioxoandrosta-1(10),2-diene-4-oate hydrolase ( (2Z,4Z)-2-hydroxyhexa-2,4-dienoate-forming) (EC 3.7.1.17), no gene assigned.
- H(+) + 3-Hydroxy-5,9,17-trioxo-4,5:9,10-disecoandrosta-1(10),2-dien-4-oate <-> 3,4-dihydroxy-9,10-secoandrosta-1,3,5(10)-triene-9,17-dione + dioxygen in the intracellular. 3,4-Dihydroxy-9,10-secoandrosta-1,3,5(10)-triene-9,17-dione:oxygen 4,5-oxidoreductase (decyclizing) (EC 1.13.11.25), no gene assigned.
- H(+) + H2O + 3,4-dihydroxy-9,10-secoandrosta-1,3,5(10)-triene-9,17-dione + flavin mononucleotide <-> FMNH2 + dioxygen + 3-hydroxy-9,10-secoandrosta-1,3,5(10)-triene-9,17-dione in the intracellular. 3-hydroxy-9,10-secoandrosta-1,3,5(10)-triene-9,17-dione,FMNH2:oxygen oxidoreductase (EC 1.14.14.12), no gene assigned.
- 3-hydroxy-9,10-secoandrosta-1,3,5(10)-triene-9,17-dione <-> 9alpha-hydroxyandrosta-1,4-diene-3,17-dione in the intracellular. R09885, no gene assigned.
- H2O + 9alpha-hydroxyandrosta-1,4-diene-3,17-dione + NAD(+) <-> H(+) + NADH(2-) + androsta-1,4-diene-3,17-dione + dioxygen in the intracellular. androsta-1,4-diene-3,17-dione,NADH:oxygen oxidoreductase (9alpha-hydroxylating) (EC 1.14.13.142), no gene assigned.
- androstenedione + an oxidized electron acceptor <-> AH2 + androsta-1,4-diene-3,17-dione in the intracellular. androstenedione:acceptor Delta1-oxidoreductase (EC 1.3.99.4), no gene assigned.